Tricarboxylic acid cycle and glyoxylate/dicarboxylate metabolism in Homo sapiens
Subsystem of blankName (saracardoso/Metabolic_Models), a genome-scale metabolic model of Homo sapiens. It holds 47 reactions and 53 genes.

- H+ + oxalosuccinate → AKG + CO2 in the cytosol. MAR04111 (EC 1.1.1.42), encoded by IDH1 or IDH2. PMID 16489927, 9866202.
- H+ + oxalosuccinate → AKG + CO2 in the mitochondria. MAR04112 (EC 1.1.1.42), encoded by IDH1 or IDH2. PMID 16489927, 9866202.
- AKG + H+ + thiamin-PP → 3-carboxy-1-hydroxypropyl-ThPP + CO2 in the mitochondria. MAR04209 (EC 1.2.4.2), encoded by OGDH or DHTKD1 or OGDHL. PMID 10676873, 3207422. Closed in the default model.
- 3-carboxy-1-hydroxypropyl-ThPP + lipoamide → S-succinyldihydrolipoamide + thiamin-PP in the mitochondria. MAR06413 (EC 1.2.4.2), encoded by OGDH or DHTKD1 or OGDHL. PMID 10676873. Closed in the default model.
- CoA + S-succinyldihydrolipoamide ⇌ dihydrolipoamide + succinyl-CoA in the mitochondria. MAR06414 (EC 2.3.1.61), encoded by DLST. PMID 8076640, 9620315.
- acetoacetate + succinyl-CoA → acetoacetyl-CoA + succinate in the mitochondria. MAR03787 (EC 2.8.3.5), encoded by OXCT1 or OXCT2. PMID 8751852. Closed in the default model.
- CoA + GTP + succinate ⇌ GDP + Pi + succinyl-CoA in the mitochondria. MAR04147 (EC 6.2.1.4), encoded by (SUCLG1 and SUCLG2) or (SUCLA2 and SUCLG1). PMID 2943604, 3422742, 3956747, 9765291.
- ADP + Pi + succinyl-CoA ⇌ ATP + CoA + succinate in the mitochondria. MAR04152 (EC 6.2.1.5), encoded by (SUCLG1 and SUCLG2) or (SUCLA2 and SUCLG1). PMID 2943604, 3956747, 9765291.
- fumarate + ubiquinol ⇌ succinate + ubiquinone in the mitochondria. MAR04652 (EC 1.3.5.1), encoded by SDHA and SDHB and SDHC and SDHD. PMID 2843227.
- FADH2 + fumarate ⇌ FAD + succinate in the mitochondria. MAR08743 (EC 1.3.5.1), encoded by SDHA and SDHB and SDHC and SDHD.
- AKG + CoA + NAD+ → CO2 + NADH + succinyl-CoA in the mitochondria. MAR05297 (EC 1.2.4.2), encoded by DLD and OGDH and DLST. PMID 18004749, 18206986, 3207422.
- AKG + H+ + lipoamide → CO2 + S-succinyldihydrolipoamide in the mitochondria. MAR06411 (EC 1.2.4.2), encoded by OGDH or DHTKD1 or OGDHL. PMID 10676873.
- H+ + oxalosuccinate → AKG + CO2 in the peroxisome. MAR04113 (EC 1.1.1.42), encoded by IDH1 or IDH2. PMID 16489927, 9866202.
- ATP + citrate + CoA → acetyl-CoA + ADP + OAA + Pi in the cytosol. MAR04149 (EC 2.3.3.8), encoded by ACLY. PMID 1371749, 7417478. Closed in the default model.
- H+ + NADH + OAA ⇌ malate + NAD+ in the cytosol. MAR04139 (EC 1.1.1.37), encoded by MDH1 or MDH1B. PMID 6625603, 7305925.
- fumarate + H2O ⇌ malate in the cytosol. MAR04408 (EC 4.2.1.2), encoded by FH. PMID 7287666.
- fumarate + H2O ⇌ malate in the mitochondria. MAR04410 (EC 4.2.1.2), encoded by FH. PMID 7287666.
- H+ + NADH + OAA ⇌ malate + NAD+ in the mitochondria. MAR04141 (EC 1.1.1.37), encoded by MDH2. PMID 6625603, 7305925.
- citrate → isocitrate in the cytosol. MAR04454 (EC 4.2.1.3), encoded by ACO1 or IREB2. PMID 15263083, 16511074. Closed in the default model.
- isocitrate + NADP+ → AKG + CO2 + NADPH in the cytosol. MAR00710 (EC 1.1.1.42), encoded by IDH1 or IDH2. PMID 10521434, 15173171.
- H+ + NADPH + oxalosuccinate ⇌ isocitrate + NADP+ in the cytosol. MAR04585 (EC 1.1.1.42), encoded by IDH1 or IDH2. PMID 10521434, 16489927, 9866202.
- cis-aconitate + H2O → citrate in the mitochondria. MAR04458 (EC 4.2.1.3), encoded by ACO2 or ACO1. PMID 15263083, 16511074. Closed in the default model.
- citrate + CoA + H+ ⇌ acetyl-CoA + H2O + OAA in the mitochondria. MAR04145 (EC 2.3.3.1, 2.3.3.3), encoded by CS. PMID 12549038.
- citrate ⇌ isocitrate in the mitochondria. MAR04456 (EC 4.2.1.3), encoded by ACO2 or ACO1. PMID 15263083, 16511074.
- isocitrate + NAD+ → AKG + CO2 + NADH in the mitochondria. MAR03957 (EC 1.1.1.41), encoded by IDH3G or IDH3B or IDH3A.
- isocitrate + NADP+ → AKG + CO2 + NADPH in the mitochondria. MAR03958 (EC 1.1.1.42), encoded by IDH1 or IDH2.
- H+ + NADPH + oxalosuccinate ⇌ isocitrate + NADP+ in the mitochondria. MAR04586 (EC 1.1.1.42), encoded by IDH1 or IDH2. PMID 10521434, 16489927, 9866202.
- H+ + NADH + oxalosuccinate ⇌ isocitrate + NAD+ in the mitochondria. MAR04588 (EC 1.1.1.42), encoded by IDH1 or IDH2. PMID 10521434, 16489927, 18484410, 9866202.
- citrate → acetate + OAA in the mitochondria. MAR05294 (EC 4.1.-.-), encoded by CLYBL. PMID 11741334. Closed in the default model.
- H+ + hydroxypyruvate + NADPH → glycerate + NADP+ in the cytosol. MAR04465 (EC 1.1.1.79, 1.1.1.81), encoded by GRHPR. PMID 2689175, 4835376, 8120891, 9463747.
- ATP + glycerate → 2-phospho-D-glycerate + ADP + H+ in the cytosol. MAR08781, no gene assigned. Closed in the default model.
- H+ + NADPH + oxalosuccinate ⇌ isocitrate + NADP+ in the peroxisome. MAR04587 (EC 1.1.1.42), encoded by IDH1 or IDH2. PMID 10521434, 16489927, 9866202.
- cis-aconitate + H2O → isocitrate in the mitochondria. MAR04589 (EC 4.2.1.3), encoded by ACO2 or ACO1. PMID 15263083, 16511074. Closed in the default model.
- glycolate + O2 → glyoxalate + H2O2 in the peroxisome. MAR07706 (EC 1.1.3.15), encoded by HAO1 or HAO2. Closed in the default model.
- glyoxalate + H2O + O2 → H+ + H2O2 + oxalate in the peroxisome. MAR07704 (EC 1.1.3.15), encoded by HAO1 or HAO2. Closed in the default model.
- ATP + D-xylulose → ADP + D-xylulose-1-phosphate + H+ in the cytosol. MAR08772 (EC 2.7.1.3), encoded by KHK. Closed in the default model.
- D-xylulose-1-phosphate → DHAP + glycolaldehyde in the cytosol. MAR08773 (EC 4.1.2.13), encoded by ALDOC or ALDOB or ALDOA or LOC112694756. Closed in the default model.
- glycolaldehyde + H2O + NAD+ → glycolate + 2 H+ + NADH in the cytosol. MAR08775 (EC 1.2.1.4, 1.2.1.5), encoded by ALDH3B1 or ALDH3A2 or ALDH3A1 or ALDH3B2 or ALDH9A1 or ALDH7A1 or ALDH1A3. Closed in the default model.
- H+ + hydroxypyruvate → CO2 + glycolaldehyde in the cytosol. MAR08774, no gene assigned. Closed in the default model.
- H+ + hydroxypyruvate → CO2 + glycolaldehyde in the mitochondria. MAR08777, no gene assigned. Closed in the default model.
- glycolaldehyde + H2O + NAD+ → glycolate + 2 H+ + NADH in the mitochondria. MAR08778 (EC 1.2.1.3), encoded by ALDH3A2 or ALDH2 or ALDH1B1 or ALDH9A1 or ALDH7A1. Closed in the default model.
- glyoxalate + H+ + NADPH → glycolate + NADP+ in the mitochondria. MAR08779, encoded by GRHPR.
- glyoxalate + H2O + NAD+ → 2 H+ + NADH + oxalate in the cytosol. MAR08780 (EC 1.1.1.27), encoded by LDHB or UEVLD or LDHC or LDHAL6A or LDHD or LDHAL6B.
- H+ + hydroxypyruvate + NADH → glycerate + NAD+ in the cytosol. MAR08782 (EC 1.1.1.79, 1.1.1.81), encoded by GRHPR.
- 3 H+ + 2 hydroxypyruvate + NADH → NAD+ + 2 (S)-Glycerate in the cytosol. Hydroxypyruvate Reductase (NADH) (EC 1.1.1.27), encoded by (LDHB and LDHA) or LDHB or LDHA or LDHC or LDHAL6A or LDHD or LDHAL6B. PMID 14635115, 5635456.
- NAD+ + malate ⇌ H+ + NADH + OAA in the peroxisome. Malate Dehydrogenase, Peroxisomal, no gene assigned. PMID 17173541.
- citrate → acetate + OAA in the cytosol. Citrate Lyase (EC 4.1.3.6), encoded by CLYBL. PMID 11741334. Closed in the default model.